502393.12 (emmamglass/ProbioticsAndWomensHealth): Folate biosynthesis
Organism: Gemelliphila asaccharolytica
10 reactions and 7 genes.
The model file names no subsystems; reactions are grouped by the subsystem or pathway that their identifiers have in BiGG, VMH, KEGG or MetaCyc, so a group may be only a fragment of its pathway.
Gene identifiers with a prefix, such as gmo:NCTC11323_00860, appear to be sequence matches in KEGG and can belong to other species.

- H2O + GTP -> Formamidopyrimidine nucleoside triphosphate + H+ in the cytosol. Gtp 8,9-Hydrolase (EC 3.5.4.16), encoded by gmo:NCTC11323_00860 or gsa:FOC50_07160.
- H2O + Formamidopyrimidine nucleoside triphosphate <-> 2,5-Diaminopyrimidine nucleoside triphosphate + Formate + H+ in the cytosol. Formamidopyrimidine Nucleoside Triphosphate Amidohydrolase (EC 3.5.4.16), encoded by gmo:NCTC11323_00860 or gsa:FOC50_07160.
- 2,5-Diaminopyrimidine nucleoside triphosphate <-> 2,5-Diamino-6-(5'-triphosphoryl-3',4'-trihydroxy-2'-oxopentyl)- amino-4-oxopyrimidine in the cytosol. 2,5-Diaminopyrimidine Nucleoside Triphosphate Mutase (EC 3.5.4.16), encoded by gmo:NCTC11323_00860 or gsa:FOC50_07160.
- 2,5-Diamino-6-(5'-triphosphoryl-3',4'-trihydroxy-2'-oxopentyl)- amino-4-oxopyrimidine -> 7,8-Dihydroneopterin 3'-triphosphate + H2O in the cytosol. 2-Amino-4-Hydroxy-6-(Erythro-1,2,3-Trihydroxypropyl) Dihydropteridine Triphosphate Hydrolase (EC 3.5.4.16), encoded by gmo:NCTC11323_00860 or gsa:FOC50_07160.
- 3 H2O + 7,8-Dihydroneopterin 3'-triphosphate -> 3 Phosphate + 2 H+ + Dihydroneopterin in the cytosol. 2-Amino-4-Hydroxy-6-(Erythro-1,2,3-Trihydroxypropyl) Dihydropteridine Triphosphate Phosphohydrolase (Alkaline Optimum) (EC 3.1.3.1), encoded by llm:llmg_1854.
- Dihydroneopterin <-> Glycolaldehyde + 6-hydroxymethyl dihydropterin in the cytosol. Dihydroneopterin Aldolase (EC 4.1.2.25), encoded by gha:NCTC10459_00450.
- 6-hydroxymethyl dihydropterin + ATP <-> 2-Amino-4-hydroxy-6-hydroxymethyl-7-8-dihydropteridinediphosphate + AMP + 2 H+ in the cytosol. 2-amino-4-hydroxy-6-hydroxymethyldihydropteridine diphosphokinase (EC 2.7.6.3), encoded by gmo:NCTC11323_00385.
- ABEE + 2-Amino-4-hydroxy-6-hydroxymethyl-7-8-dihydropteridinediphosphate -> PPi + Dihydropteroate in the cytosol. (2-amino-4-hydroxy-7,8-dihydropteridin-6-yl)methyl-diphosphate:4-aminobenzoate 2-amino-4-hydroxydihydropteridine-6-methenyltransferase (EC 2.5.1.15), encoded by gmo:NCTC11323_01538.
- Dihydropteroate + ATP + L-Glutamate -> ADP + Phosphate + H+ + Dihydrofolate in the cytosol. 7,8-dihydrofolate synthetase (EC 6.3.2.12, 6.3.2.17), encoded by gha:NCTC10459_01572.
- ABEE + 6-hydroxymethyl dihydropterin <-> H2O + Dihydropteroate in the cytosol. 2-Amino-4-hydroxy-6-hydroxymethyl-7,8-dihydropteridine:4- (EC 2.5.1.15), encoded by gmo:NCTC11323_01538.

Genes: gha:NCTC10459_01572, gmo:NCTC11323_00860, gsa:FOC50_07160, gmo:NCTC11323_00385, gha:NCTC10459_00450, llm:llmg_1854, gmo:NCTC11323_01538